One subsystem of EMBL GEMs Leptotrichia buccalis C 1013 b DSM 1135, a genome-scale metabolic model of Leptotrichia buccalis C 1013 b DSM 1135: 16 reactions and 10 genes.
The model file names no subsystems; reactions are grouped by the subsystem or pathway that their identifiers have in BiGG, VMH, KEGG or MetaCyc, so a group may be only a fragment of its pathway.

reaction | equation | compartment | EC | gene rule | PMID
Acetolactate synthase | H+ + 2 Pyruvate -> (S)-2-Acetolactate + CO2 | cytosol | 2.2.1.6 | WP_015769962.1 and WP_015769963.1 | -
Ketol-acid reductoisomerase (2,3-dihydroxy-3-methylbutanoate) | (R)-2,3-Dihydroxy-3-methylbutanoate + NADP+ <-> (S)-2-Acetolactate + H+ + NADPH | cytosol | 1.1.1.86 | WP_015769913.1 | -
Dihydroxy-acid dehydratase (2,3-dihydroxy-3-methylbutanoate) | (R)-2,3-Dihydroxy-3-methylbutanoate -> 3-Methyl-2-oxobutanoate + H2O | cytosol | 4.2.1.9 | WP_041760992.1 | -
2-isopropylmalate synthase | 3-Methyl-2-oxobutanoate + Acetyl-CoA + H2O -> 3-Carboxy-3-hydroxy-4-methylpentanoate + CoA + H+ | cytosol | 2.3.3.13 | WP_015769959.1 | -
2-isopropylmalate hydratase | 2-Isopropylmaleate + H2O <-> 3-Carboxy-3-hydroxy-4-methylpentanoate | cytosol | 4.2.1.33 | WP_015769938.1 and WP_015769939.1 | -
Valine transaminase | 2-Oxoglutarate + L-Valine <-> 3-Methyl-2-oxobutanoate + L-Glutamate | cytosol | 2.6.1.6 | WP_012806472.1 | -
Isoleucine transaminase | 2-Oxoglutarate + L-Isoleucine <-> (S)-3-Methyl-2-oxopentanoate + L-Glutamate | cytosol | 2.6.1.42 | WP_012806472.1 | -
Leucine transaminase | 2-Oxoglutarate + L-Leucine <-> 4-Methyl-2-oxopentanoate + L-Glutamate | cytosol | 2.6.1.67 | WP_012806472.1 | -
Leucine transaminase (irreversible) | 4-Methyl-2-oxopentanoate + L-Glutamate -> 2-Oxoglutarate + L-Leucine | cytosol | 2.6.1.67 | WP_012806472.1 | -
3-isopropylmalate dehydrogenase | 3-Carboxy-2-hydroxy-4-methylpentanoate + NAD+ -> 3-Carboxy-4-methyl-2-oxopentanoate + H+ + NADH | cytosol | 1.1.1.85 | WP_006804508.1 | -
2-Oxo-4-methyl-3-carboxypentanoate decarboxylation | 3-Carboxy-4-methyl-2-oxopentanoate + H+ -> 4-Methyl-2-oxopentanoate + CO2 | cytosol | 1.1.1.85 | none (spontaneous) | -
3-isopropylmalate dehydratase | 3-Carboxy-2-hydroxy-4-methylpentanoate <-> 2-Isopropylmaleate + H2O | cytosol | 4.2.1.33 | WP_015769938.1 and WP_015769939.1 | -
L-threonine deaminase | L-Threonine -> 2-Oxobutanoate + Ammonium | cytosol | 4.3.1.19 | WP_015769964.1 | -
2-aceto-2-hydroxybutanoate synthase | 2-Oxobutanoate + H+ + Pyruvate -> (S)-2-Aceto-2-hydroxybutanoate + CO2 | cytosol | 2.2.1.6 | WP_015769962.1 and WP_015769963.1 | -
Ketol-acid reductoisomerase (2-Acetolactate) | (S)-2-Aceto-2-hydroxybutanoate + H+ + NADPH <-> (R)-2,3-Dihydroxy-3-methylpentanoate + NADP+ | cytosol | 1.1.1.86 | WP_015769913.1 | -
Dihydroxy-acid dehydratase (2,3-dihydroxy-3-methylpentanoate) | (R)-2,3-Dihydroxy-3-methylpentanoate -> (S)-3-Methyl-2-oxopentanoate + H2O | cytosol | 4.2.1.9 | WP_041760992.1 | -

Subsystem: Valine, leucine, and isoleucine metabolism